One subsystem of AUG25_reduced_model_CF_WT_P6_Bio141 (LewisLabUCSD/iCHO3K), a genome-scale metabolic model of an organism or community that the file does not name: 27 reactions and 8 genes.

- h2o + heparan sulfate proteoglycan → protein-linked serine residue (glycosaminoglycan attachment site) + heparan sulfate, free chain in the lysosome. heparan sulfate proteoglycan protease, lysosome (endosome), no gene assigned.
- h2o + heparan sulfate, free chain ⇌ proton + sulfate + heparan sulfate, degradation product 1 in the lysosome. N-acetylglucosamine-6-sulfatase, lysosomal, encoded by Gns.
- h2o + heparan sulfate, degradation product 1 → proton + sulfate + heparan sulfate, degradation product 2 in the lysosome. heparan-N-sulfatase, lysosomal, encoded by Sgsh.
- acetyl-coa [cytosol] + heparan sulfate, degradation product 2 [lysosome] → coenzyme a [cytosol] + proton [lysosome] + heparan sulfate, degradation product 3 [lysosome]. heparan-glucosaminide N-acetyltransferase, lysosomal, encoded by Hgsnat.
- h2o + heparan sulfate, degradation product 3 → n-acetyl-d-glucosamine + heparan sulfate, degradation product 4 in the lysosome. alpha-N-acetylglucosaminidase, lysosomal, encoded by Naglu.
- h2o + heparan sulfate, degradation product 4 → l-iduronate + heparan sulfate, degradation product 5 in the lysosome. alpha-L-iduronidase, lysosomal, encoded by Idua.
- h2o + heparan sulfate, degradation product 5 ⇌ proton + sulfate + heparan sulfate, degradation product 6 in the lysosome. N-acetylglucosamine-6-sulfatase, lysosomal, encoded by Gns.
- h2o + heparan sulfate, degradation product 6 → proton + sulfate + heparan sulfate, degradation product 7 in the lysosome. heparan-N-sulfatase, lysosomal, encoded by Sgsh.
- acetyl-coa [cytosol] + heparan sulfate, degradation product 7 [lysosome] → coenzyme a [cytosol] + proton [lysosome] + heparan sulfate, degradation product 8 [lysosome]. heparan-glucosaminide N-acetyltransferase, lysosomal, encoded by Hgsnat.
- h2o + heparan sulfate, degradation product 8 → n-acetyl-d-glucosamine + heparan sulfate, degradation product 9 in the lysosome. alpha-N-acetylglucosaminidase, lysosomal, encoded by Naglu.
- h2o + heparan sulfate, degradation product 9 → d-glucuronate + heparan sulfate, degradation product 10 in the lysosome. beta-glucuronidase, lysosomal, encoded by Hpse or Gusb.
- h2o + heparan sulfate, degradation product 10 ⇌ proton + sulfate + heparan sulfate, degradation product 11 in the lysosome. N-acetylglucosamine-3-sulfatase, lysosomal, no gene assigned.
- h2o + heparan sulfate, degradation product 11 ⇌ proton + sulfate + heparan sulfate, degradation product 12 in the lysosome. N-acetylglucosamine-6-sulfatase, lysosomal, encoded by Gns.
- h2o + heparan sulfate, degradation product 12 → proton + sulfate + heparan sulfate, degradation product 13 in the lysosome. heparan-N-sulfatase, lysosomal, encoded by Sgsh.
- acetyl-coa [cytosol] + heparan sulfate, degradation product 13 [lysosome] → coenzyme a [cytosol] + proton [lysosome] + heparan sulfate, degradation product 14 [lysosome]. heparan-glucosaminide N-acetyltransferase, lysosomal, encoded by Hgsnat.
- h2o + heparan sulfate, degradation product 14 → n-acetyl-d-glucosamine + heparan sulfate, degradation product 15 in the lysosome. alpha-N-acetylglucosaminidase, lysosomal, encoded by Naglu.
- h2o + heparan sulfate, degradation product 15 → proton + sulfate + heparan sulfate, degradation product 16 in the lysosome. iduronate-2-sulfatase, lysosomal, encoded by Ids.
- h2o + heparan sulfate, degradation product 16 → l-iduronate + heparan sulfate, degradation product 17 in the lysosome. alpha-L-iduronidase, lysosomal, encoded by Idua.
- h2o + heparan sulfate, degradation product 17 ⇌ proton + sulfate + heparan sulfate, degradation product 18 in the lysosome. N-acetylglucosamine-3-sulfatase, lysosomal, no gene assigned.
- h2o + heparan sulfate, degradation product 18 → proton + sulfate + heparan sulfate, degradation product 19 in the lysosome. heparan-N-sulfatase, lysosomal, encoded by Sgsh.
- acetyl-coa [cytosol] + heparan sulfate, degradation product 19 [lysosome] → coenzyme a [cytosol] + proton [lysosome] + heparan sulfate, degradation product 20 [lysosome]. heparan-glucosaminide N-acetyltransferase, lysosomal, encoded by Hgsnat.
- h2o + heparan sulfate, degradation product 20 → n-acetyl-d-glucosamine + heparan sulfate, degradation product 21 in the lysosome. alpha-N-acetylglucosaminidase, lysosomal, encoded by Naglu.
- h2o + heparan sulfate, degradation product 21 → proton + sulfate + heparan sulfate, degradation product 22 in the lysosome. iduronate-2-sulfatase, lysosomal, encoded by Ids.
- h2o + heparan sulfate, degradation product 22 → l-iduronate + heparan sulfate, degradation product 23 in the lysosome. alpha-L-iduronidase, lysosomal, encoded by Idua.
- h2o + heparan sulfate, degradation product 23 ⇌ proton + sulfate + heparan sulfate, degradation product 24 in the lysosome. N-acetylglucosamine-3-sulfatase, lysosomal, no gene assigned.
- h2o + heparan sulfate, degradation product 24 → n-acetyl-d-glucosamine + heparan sulfate, degradation product 25 in the lysosome. alpha-N-acetylglucosaminidase, lysosomal, encoded by Naglu.
- 3 h2o + heparan sulfate, degradation product 25 → 2 d-galactose + d-glucuronate + aldehydo-d-xylose in the lysosome. degradation of proteoglycan linkage region, lysosomal, no gene assigned.

Subsystem: HEPARAN SULFATE DEGRADATION